One subsystem of AGORA 1.03 Erysipelotrichaceae bacterium sp. 3_1_53, a genome-scale metabolic model of Erysipelotrichaceae bacterium sp. 3_1_53: 4 reactions and 2 genes.

1. Myo-Inositol 1-Phosphatase, EC 3.1.3.25
   H2O + 1D-myo-inositol 1-phosphate(2-) -> myo-inositol + phosphate  (cytosol)
   Genes: 658659.3.peg.1682

2. inositol 2 dehydrogenase, EC 1.1.1.18
   myo-inositol + NAD+ -> 2-Inosose + H+ + NADH  (cytosol)
   Genes: 658659.3.peg.4066

3. Myo-Inositol 3-Phosphatase, EC 3.1.3.25
   H2O + 1D-myo-inositol 3-phosphate(2-) -> myo-inositol + phosphate  (cytosol)
   Genes: 658659.3.peg.1682

4. Myo-Inositol 4-Phosphatase, EC 3.1.3.25
   H2O + 1D-myo-inositol 4-phosphate(2-) -> myo-inositol + phosphate  (cytosol)
   Genes: 658659.3.peg.1682

Genes: 658659.3.peg.4066, 658659.3.peg.1682

Subsystem: Inositol phosphate metabolism